filtered-Reactions.tbl (DriesClose/Validation-PaRMMoSaHN): beta-D-glucuronide and D-glucuronate degradation
Organism: an organism or community that the file does not name
4 reactions and 1 gene.

1. D-glucuronate aldose-ketose-isomerase, EC 5.3.1.12
   Glucuronate <=> D-Fructuronate  (cytosol)
   Genes: KDHFCO_04510
   KEGG R01482; MetaNetX MNXR100468

2. D-glucuronate aldose-ketose-isomerase, EC 5.3.1.12
   beta-D-Glucuronic acid <=> D-Fructuronate  (cytosol)
   Genes: KDHFCO_04510

3. D-Galacturonate aldose-ketose-isomerase, EC 5.3.1.12
   D-Galacturonate <=> D-Tagaturonate  (cytosol)
   Genes: KDHFCO_04510
   KEGG R01983; MetaNetX MNXR100469

4. D-Galacturonate aldose-ketose-isomerase, EC 5.3.1.12
   galacturonate <=> D-Tagaturonate  (cytosol)
   Genes: KDHFCO_04510